Glycerophospholipid metabolism in Shigella dysenteriae 155 74 (part 2 of 2)
Subsystem of AGORA2 Shigella dysenteriae 155 74, a genome-scale metabolic model of Shigella dysenteriae 155 74, version 2.01. It holds 190 reactions and 24 genes.

99. anteisoheptadecanoyl-Phosphatidylglycerophosphate phosphohydrolase, EC 3.1.3.27
   H2O + Phosphatidylglycerophosphate (14-methyl-hexadecanoyl, anteiso-C17) → Phosphatidylglycerol (14-methyl-hexadecanoyl, anteiso-C17) + phosphate  (cytosol)
   Genes: SD15574_RS04715 or SD15574_RS19930
   MetaNetX MNXR28723

100. anteisoheptadecanoyl-CDPdiacylglycerol-serine O-phosphatidyltransferase, EC 2.7.8.8
   CDP-1,2-dianteisoheptadecanoylglycerol (14-methyl-hexadecanoyl, anteiso-C17) + L-serine → CMP + H+ + Phosphatidylserine (14-methyl-hexadecanoyl, anteiso-C17)  (cytosol)
   Genes: SD15574_RS09880
   MetaNetX MNXR28684

101. anteisoheptadecanoyl-phosphatidylserine decarboxylase, EC 4.1.1.65
   H+ + Phosphatidylserine (14-methyl-hexadecanoyl, anteiso-C17) → CO2 + Phosphatidylethanolamine (14-methyl-hexadecanoyl, anteiso-C17)  (cytosol)
   Genes: SD15574_RS01055
   MetaNetX MNXR28690

102. isotetradecanoyl-glycerol-3-phosphate O-acyltransferase, EC 2.3.1.15
   Glycerol 3-phosphate + H+ + fa1coa,Iso-C14:0 CoA Isotetradecanoyl-CoA → 1-isotetradecanoyl-sn-glycerol 3-phosphate (12-methyl-tridecanoyl, iso-C14) + CoA  (cytosol)
   Genes: SD15574_RS01860 or (SD15574_RS07665 and SD15574_RS0124505)
   MetaNetX MNXR28664

103. isotetradecanoyl-1-acylglycerol-3-phosphate O-acyltransferase, EC 2.3.1.51
   1-isotetradecanoyl-sn-glycerol 3-phosphate (12-methyl-tridecanoyl, iso-C14) + fa1coa,Iso-C14:0 CoA Isotetradecanoyl-CoA → CoA + H+ + 1,2-diisotetradecanoyl-sn-glycerol 3-phosphate (12-methyl-tridecanoyl, iso-C14)  (cytosol)
   Genes: SD15574_RS07705
   MetaNetX MNXR28673

104. isotetradecanoyl-phosphatidate cytidylyltransferase, EC 2.7.7.41
   CTP + H+ + 1,2-diisotetradecanoyl-sn-glycerol 3-phosphate (12-methyl-tridecanoyl, iso-C14) → CDP-1,2-diisotetradecanoylglycerol (12-methyl-tridecanoyl, iso-C14) + Diphosphate  (cytosol)
   Genes: SD15574_RS19285
   MetaNetX MNXR80503

105. isotetradecanoyl-CDPdiacylglycerolsn-glycerol-3-phosphate 3-phosphatidyltransferase, EC 2.7.8.5
   CDP-1,2-diisotetradecanoylglycerol (12-methyl-tridecanoyl, iso-C14) + Glycerol 3-phosphate → CMP + H+ + Phosphatidylglycerophosphate (12-methyltridecanoyl, iso-C14)  (cytosol)
   Genes: SD15574_RS16025
   MetaNetX MNXR28718

106. isotetradecanoyl-Phosphatidylglycerophosphate phosphohydrolase, EC 3.1.3.27
   H2O + Phosphatidylglycerophosphate (12-methyltridecanoyl, iso-C14) → Phosphatidylglycerol (12-methyltridecanoyl, iso-C14) + phosphate  (cytosol)
   Genes: SD15574_RS04715 or SD15574_RS19930
   MetaNetX MNXR28724

107. isotetradecanoyl-CDPdiacylglycerol-serine O-phosphatidyltransferase, EC 2.7.8.8
   CDP-1,2-diisotetradecanoylglycerol (12-methyl-tridecanoyl, iso-C14) + L-serine → CMP + H+ + Phosphatidylserine (12-methyl-tridecanoyl, iso-C14)  (cytosol)
   Genes: SD15574_RS09880
   MetaNetX MNXR28685

108. isotetradecanoyl-phosphatidylserine decarboxylase, EC 4.1.1.65
   H+ + Phosphatidylserine (12-methyl-tridecanoyl, iso-C14) → CO2 + Phosphatidylethanolamine (12-methyl-tridecanoyl, iso-C14)  (cytosol)
   Genes: SD15574_RS01055
   MetaNetX MNXR28691

109. isopentadecanoyl-glycerol-3-phosphate O-acyltransferase, EC 2.3.1.15
   Glycerol 3-phosphate + H+ + fa3coa,Iso-C15:0 CoA Isopentadecanoyl-CoA → 1-isopentadecanoyl-sn-glycerol 3-phosphate (13-methyl-tetradecanoyl, iso-C15) + CoA  (cytosol)
   Genes: SD15574_RS01860 or (SD15574_RS07665 and SD15574_RS0124505)
   MetaNetX MNXR28665

110. isopentadecanoyl-1-acylglycerol-3-phosphate O-acyltransferase, EC 2.3.1.51
   1-isopentadecanoyl-sn-glycerol 3-phosphate (13-methyl-tetradecanoyl, iso-C15) + fa3coa,Iso-C15:0 CoA Isopentadecanoyl-CoA → CoA + H+ + 1,2-diisopentadecanoyl-sn-glycerol 3-phosphate (13-methyl-tetradecanoyl, iso-C15)  (cytosol)
   Genes: SD15574_RS07705
   MetaNetX MNXR28674

111. isopentadecanoyl-phosphatidate cytidylyltransferase, EC 2.7.7.41
   CTP + H+ + 1,2-diisopentadecanoyl-sn-glycerol 3-phosphate (13-methyl-tetradecanoyl, iso-C15) → CDP-1,2-diisopentadecanoylglycerol (13-methyl-tetradecanoyl, iso-C15) + Diphosphate  (cytosol)
   Genes: SD15574_RS19285
   MetaNetX MNXR80504

112. isopentadecanoyl-CDPdiacylglycerolsn-glycerol-3-phosphate 3-phosphatidyltransferase, EC 2.7.8.5
   CDP-1,2-diisopentadecanoylglycerol (13-methyl-tetradecanoyl, iso-C15) + Glycerol 3-phosphate → CMP + H+ + Phosphatidylglycerophosphate (13-methyltetradecanoyl, iso-C15)  (cytosol)
   Genes: SD15574_RS16025
   MetaNetX MNXR28719

113. isopentadecanoyl-Phosphatidylglycerophosphate phosphohydrolase, EC 3.1.3.27
   H2O + Phosphatidylglycerophosphate (13-methyltetradecanoyl, iso-C15) → Phosphatidylglycerol (13-methyltetradecanoyl, iso-C15) + phosphate  (cytosol)
   Genes: SD15574_RS04715 or SD15574_RS19930
   MetaNetX MNXR28725

114. isopentadecanoyl-CDPdiacylglycerol-serine O-phosphatidyltransferase, EC 2.7.8.8
   CDP-1,2-diisopentadecanoylglycerol (13-methyl-tetradecanoyl, iso-C15) + L-serine → CMP + H+ + Phosphatidylserine (13-methyl-tetradecanoyl, iso-C15)  (cytosol)
   Genes: SD15574_RS09880
   MetaNetX MNXR28686

115. isopentadecanoyl-phosphatidylserine decarboxylase, EC 4.1.1.65
   H+ + Phosphatidylserine (13-methyl-tetradecanoyl, iso-C15) → CO2 + Phosphatidylethanolamine (13-methyl-tetradecanoyl, iso-C15)  (cytosol)
   Genes: SD15574_RS01055
   MetaNetX MNXR28692

116. isohexadecanoyl-glycerol-3-phosphate O-acyltransferase, EC 2.3.1.15
   Glycerol 3-phosphate + H+ + fa6coa,Iso-C16:0 CoA Isohexadecanoyl-CoA → 1-isohexadecanoyl-sn-glycerol 3-phosphate (14-methyl-pentadecanoyl, iso-C16) + CoA  (cytosol)
   Genes: SD15574_RS01860 or (SD15574_RS0124505 and SD15574_RS07665)
   MetaNetX MNXR28667

117. isohexadecanoyl-1-acylglycerol-3-phosphate O-acyltransferase, EC 2.3.1.51
   1-isohexadecanoyl-sn-glycerol 3-phosphate (14-methyl-pentadecanoyl, iso-C16) + fa6coa,Iso-C16:0 CoA Isohexadecanoyl-CoA → CoA + H+ + 1,2-diisohexadecanoyl-sn-glycerol 3-phosphate (14-methyl-pentadecanoyl, iso-C16)  (cytosol)
   Genes: SD15574_RS07705
   MetaNetX MNXR28676

118. isohexadecanoyl-phosphatidate cytidylyltransferase, EC 2.7.7.41
   CTP + H+ + 1,2-diisohexadecanoyl-sn-glycerol 3-phosphate (14-methyl-pentadecanoyl, iso-C16) → CDP-1,2-diisohexadecanoylglycerol (14-methyl-pentadecanoyl, iso-C16) + Diphosphate  (cytosol)
   Genes: SD15574_RS19285
   MetaNetX MNXR80506

119. isohexadecanoyl-CDPdiacylglycerolsn-glycerol-3-phosphate 3-phosphatidyltransferase, EC 2.7.8.5
   CDP-1,2-diisohexadecanoylglycerol (14-methyl-pentadecanoyl, iso-C16) + Glycerol 3-phosphate → CMP + H+ + Phosphatidylglycerophosphate (14-methylpentadecanoyl, iso-C16)  (cytosol)
   Genes: SD15574_RS16025
   MetaNetX MNXR28721

120. isohexadecanoyl-Phosphatidylglycerophosphate phosphohydrolase, EC 3.1.3.27
   H2O + Phosphatidylglycerophosphate (14-methylpentadecanoyl, iso-C16) → Phosphatidylglycerol (14-methylpentadecanoyl, iso-C16) + phosphate  (cytosol)
   Genes: SD15574_RS04715 or SD15574_RS19930
   MetaNetX MNXR28727

121. isohexadecanoyl-CDPdiacylglycerol-serine O-phosphatidyltransferase, EC 2.7.8.8
   CDP-1,2-diisohexadecanoylglycerol (14-methyl-pentadecanoyl, iso-C16) + L-serine → CMP + H+ + Phosphatidylserine (14-methyl-pentadecanoyl, iso-C16)  (cytosol)
   Genes: SD15574_RS09880
   MetaNetX MNXR28688

122. isohexadecanoyl-phosphatidylserine decarboxylase, EC 4.1.1.65
   H+ + Phosphatidylserine (14-methyl-pentadecanoyl, iso-C16) → CO2 + Phosphatidylethanolamine (14-methyl-pentadecanoyl, iso-C16)  (cytosol)
   Genes: SD15574_RS01055
   MetaNetX MNXR28694

123. isoheptadecanoyl-glycerol-3-phosphate O-acyltransferase, EC 2.3.1.15
   Glycerol 3-phosphate + fa11coa, Iso-C17:0 CoA Isoheptadecanoyl-CoA → 1-isoheptadecanoyl-sn-glycerol 3-phosphate (15-methyl-hexadecanoyl, iso-C17) + CoA  (cytosol)
   Genes: SD15574_RS01860 or (SD15574_RS0124505 and SD15574_RS07665)
   MetaNetX MNXR28662

124. isoheptadecanoyl-1-acylglycerol-3-phosphate O-acyltransferase, EC 2.3.1.51
   1-isoheptadecanoyl-sn-glycerol 3-phosphate (15-methyl-hexadecanoyl, iso-C17) + fa11coa, Iso-C17:0 CoA Isoheptadecanoyl-CoA → CoA + 1,2-diisoheptadecanoyl-sn-glycerol 3-phosphate (15-methyl-hexadecanoyl, iso-C17)  (cytosol)
   Genes: SD15574_RS07705
   MetaNetX MNXR28672

125. isoheptadecanoyl-phosphatidate cytidylyltransferase, EC 2.7.7.41
   CTP + H+ + 1,2-diisoheptadecanoyl-sn-glycerol 3-phosphate (15-methyl-hexadecanoyl, iso-C17) → CDP-1,2-diisoheptadecanoylglycerol (15-methyl-hexadecanoyl, iso-C17) + Diphosphate  (cytosol)
   Genes: SD15574_RS19285
   MetaNetX MNXR80501

126. isoheptadecanoyl-CDPdiacylglycerolsn-glycerol-3-phosphate 3-phosphatidyltransferase, EC 2.7.8.5
   CDP-1,2-diisoheptadecanoylglycerol (15-methyl-hexadecanoyl, iso-C17) + Glycerol 3-phosphate → CMP + H+ + Phosphatidylglycerophosphate (15-methyl-hexadecanoyl, iso-C17)  (cytosol)
   Genes: SD15574_RS16025
   MetaNetX MNXR28716

127. isoheptadecanoyl-Phosphatidylglycerophosphate phosphohydrolase, EC 3.1.3.27
   H2O + Phosphatidylglycerophosphate (15-methyl-hexadecanoyl, iso-C17) → Phosphatidylglycerol (15-methyl-hexadecanoyl, iso-C17) + phosphate  (cytosol)
   Genes: SD15574_RS04715 or SD15574_RS19930
   MetaNetX MNXR28722

128. isoheptadecanoyl-CDPdiacylglycerol-serine O-phosphatidyltransferase, EC 2.7.8.8
   CDP-1,2-diisoheptadecanoylglycerol (15-methyl-hexadecanoyl, iso-C17) + L-serine → CMP + H+ + Phosphatidylserine (15-methyl-hexadecanoyl, iso-C17)  (cytosol)
   Genes: SD15574_RS09880
   MetaNetX MNXR28683

129. isoheptadecanoyl-phosphatidylserine decarboxylase, EC 4.1.1.65
   H+ + Phosphatidylserine (15-methyl-hexadecanoyl, iso-C17) → CO2 + Phosphatidylethanolamine (15-methyl-hexadecanoyl, iso-C17)  (cytosol)
   Genes: SD15574_RS01055
   MetaNetX MNXR28689

130. Glycerol-3-Phosphate Dehydrogenase (NAD), EC 1.1.1.94
   Glycerol 3-phosphate + NAD+ ⇌ Dihydroxyacetone phosphate + H+ + NADH  (cytosol)
   Genes: SD15574_RS02685
   MetaNetX MNXR2438

131. Alkaline Phosphatase, EC 3.1.3.1
   Dihydroxyacetone phosphate + H2O → glycerone + phosphate  (cytosol)
   Genes: SD15574_RS04545
   MetaNetX MNXR662

132. glycerol-3-phosphate dehydrogenase (NADP), EC 1.1.1.94
   Glycerol 3-phosphate + NADP+ → Dihydroxyacetone phosphate + H+ + NADPH  (cytosol)
   Genes: SD15574_RS02685
   Rhea 11099; KEGG R00844; MetaNetX MNXR99877

133. glycerol-3-phosphate dehydrogenase (ubiquinone-8), EC 1.1.99.5
   Glycerol 3-phosphate + Ubiquinone-8 → Dihydroxyacetone phosphate + Ubiquinol-8  (cytosol)
   Genes: SD15574_RS05365 or (SD15574_RS17460 and SD15574_RS17455)
   MetaNetX MNXR69074

134. glycerol-3-phosphate dehydrogenase (menaquinone-8), EC 1.1.99.5
   Glycerol 3-phosphate + Menaquinone 8 → Dihydroxyacetone phosphate + Menaquinol 8  (cytosol)
   Genes: SD15574_RS05365 or (SD15574_RS17460 and SD15574_RS17455)
   MetaNetX MNXR26706

135. glycerol-3-phosphate dehydrogenase (demethylmenaquinone-8), EC 1.1.99.5
   2-Demethylmenaquinone 8 + Glycerol 3-phosphate → 2-Demethylmenaquinol 8 + Dihydroxyacetone phosphate  (cytosol)
   Genes: SD15574_RS05365 or (SD15574_RS17455 and SD15574_RS17460)
   MetaNetX MNXR69075

136. glycerol 3 phosphate dehydrogenase FAD irreversible
   FAD + Glycerol 3-phosphate → Dihydroxyacetone phosphate + FADH2  (cytosol)
   Genes: SD15574_RS17460 or SD15574_RS05365 or SD15574_RS17455

137. Phosphatidylserine syntase (n-C14:0), EC 2.7.8.8
   CDP-1,2-ditetradecanoylglycerol + L-serine → CMP + H+ + phosphatidylserine (ditetradecanoyl, n-C14:0)  (cytosol)
   Genes: SD15574_RS09880
   MetaNetX MNXR69813

138. Phosphatidylserine decarboxylase (n-C14:0), EC 4.1.1.65
   H+ + phosphatidylserine (ditetradecanoyl, n-C14:0) → CO2 + phosphatidylethanolamine (ditetradecanoyl, n-C14:0)  (cytosol)
   Genes: SD15574_RS01055
   MetaNetX MNXR69802

139. 6-carboxyhexanoate-CoA ligase, EC 6.2.1.14
   ATP + CoA + Pimelate → AMP + Pimeloyl-CoA + Diphosphate  (cytosol)
   MetaNetX MNXR1141

140. diacylglycerol kinase (n-C12:0), EC 2.7.1.107
   1,2-Diacyl-sn-glycerol (didodecanoyl, n-C12:0) + ATP → ADP + H+ + 1,2-didodecanoyl-sn-glycerol 3-phosphate  (cytosol)
   Genes: SD15574_RS01865
   MetaNetX MNXR94179

141. diacylglycerol kinase (n-C14:0), EC 2.7.1.107
   1,2-Diacyl-sn-glycerol (ditetradecanoyl, n-C14:0) + ATP → ADP + H+ + 1,2-ditetradecanoyl-sn-glycerol 3-phosphate  (cytosol)
   Genes: SD15574_RS01865
   MetaNetX MNXR94180

142. diacylglycerol kinase (n-C14:1), EC 2.7.1.107
   1,2-Diacyl-sn-glycerol (ditetradec-7-enoyl, n-C14:1) + ATP → ADP + H+ + 1,2-ditetradec-7-enoyl-sn-glycerol 3-phosphate  (cytosol)
   Genes: SD15574_RS01865
   MetaNetX MNXR94181

143. diacylglycerol kinase (n-C16:0), EC 2.7.1.107
   1,2-Diacyl-sn-glycerol (dihexadecanoyl, n-C16:0) + ATP → ADP + H+ + 1,2-dihexadecanoyl-sn-glycerol 3-phosphate  (cytosol)
   Genes: SD15574_RS01865
   MetaNetX MNXR82117

144. diacylglycerol kinase (n-C16:1), EC 2.7.1.107
   1,2-Diacyl-sn-glycerol (dihexadec-9-enoyl, n-C16:1) + ATP → ADP + H+ + 1,2-dihexadec-9-enoyl-sn-glycerol 3-phosphate  (cytosol)
   Genes: SD15574_RS01865
   MetaNetX MNXR94182

145. diacylglycerol kinase (n-C18:0), EC 2.7.1.107
   1,2-Diacyl-sn-glycerol (dioctadecanoyl, n-C18:0) + ATP → ADP + H+ + 1,2-dioctadecanoyl-sn-glycerol 3-phosphate  (cytosol)
   Genes: SD15574_RS01865
   MetaNetX MNXR94183

146. diacylglycerol kinase (n-C18:1), EC 2.7.1.107
   1,2-Diacyl-sn-glycerol (dioctadec-11-enoyl, n-C18:1) + ATP → ADP + H+ + 1,2-dioctadec-11-enoyl-sn-glycerol 3-phosphate  (cytosol)
   Genes: SD15574_RS01865
   MetaNetX MNXR94184

147. Glycerophosphodiester Phosphodiesterase (Glycerophosphocholine), EC 3.1.4.2, 3.1.4.46
   sn-Glycero-3-phosphocholine + H2O → Choline + Glycerol 3-phosphate + H+  (cytosol)
   Genes: SD15574_RS17445
   Rhea 16064; KEGG R01030; MetaNetX MNXR100410

148. anteisoheptadecanoyl-Diacylglycerol kinase, EC 2.7.1.107
   1,2-Dianteisoheptadecanoyl-sn-glycerol + ATP → ADP + H+ + 1,2-dianteisoheptadecanoyl-sn-glycerol 3-phosphate (14-methyl-hexadecanoyl, anteiso-C17)  (cytosol)
   Genes: SD15574_RS01865
   MetaNetX MNXR28711

149. anteisopentadecanoyl-Diacylglycerol kinase, EC 2.7.1.107
   1,2-Dianteisopentadecanoyl-sn-glycerol + ATP → ADP + H+ + 1,2-dianteisopentadecanoyl-sn-glycerol 3-phosphate (12-methyl-tetradecanoyl, anteiso-C15)  (cytosol)
   Genes: SD15574_RS01865
   MetaNetX MNXR28714

150. isoheptadecanoyl-Diacylglycerol kinase, EC 2.7.1.107
   1,2-Diisoheptadecanoyl-sn-glycerol + ATP → ADP + H+ + 1,2-diisoheptadecanoyl-sn-glycerol 3-phosphate (15-methyl-hexadecanoyl, iso-C17)  (cytosol)
   Genes: SD15574_RS01865
   MetaNetX MNXR28710

151. isohexadecanoyl-Diacylglycerol kinase, EC 2.7.1.107
   1,2-Diisohexadecanoyl-sn-glycerol + ATP → ADP + H+ + 1,2-diisohexadecanoyl-sn-glycerol 3-phosphate (14-methyl-pentadecanoyl, iso-C16)  (cytosol)
   Genes: SD15574_RS01865
   MetaNetX MNXR28715

152. isopentadecanoyl-Diacylglycerol kinase, EC 2.7.1.107
   1,2-Diisopentadecanoyl-sn-glycerol + ATP → ADP + H+ + 1,2-diisopentadecanoyl-sn-glycerol 3-phosphate (13-methyl-tetradecanoyl, iso-C15)  (cytosol)
   Genes: SD15574_RS01865
   MetaNetX MNXR28713

153. isotetradecanoyl-Diacylglycerol kinase, EC 2.7.1.107
   1,2-Diisotetradecanoyl-sn-glycerol + ATP → ADP + H+ + 1,2-diisotetradecanoyl-sn-glycerol 3-phosphate (12-methyl-tridecanoyl, iso-C14)  (cytosol)
   Genes: SD15574_RS01865
   MetaNetX MNXR28712

154. Lysophospholipase L1 (2-acylglycerophosphoethanolamine, n-C12:0), EC 3.1.1.5
   1-Acyl-sn-glycero-3-phosphoethanolamine (n-C12:0) + H2O → laurate + sn-Glycero-3-phosphoethanolamine + H+  (cytosol)
   Genes: SD15574_RS03450
   MetaNetX MNXR94194

155. Glycerophosphodiester phosphodiesterase (Glycerophosphoethanolamine), EC 3.1.4.46
   sn-Glycero-3-phosphoethanolamine + H2O → Ethanolamine + Glycerol 3-phosphate + H+  (cytosol)
   Genes: SD15574_RS17445
   MetaNetX MNXR2803

156. Lysophospholipase L1 (2-acylglycerophosphoethanolamine, n-C14:0), EC 3.1.1.5
   1-Acyl-sn-glycero-3-phosphoethanolamine (n-C14:0) + H2O → sn-Glycero-3-phosphoethanolamine + H+ + tetradecanoate (n-C14:0)  (cytosol)
   Genes: SD15574_RS03450
   MetaNetX MNXR3277

157. Lysophospholipase L1 (2-acylglycerophosphoethanolamine, n-C14:1), EC 3.1.1.5
   1-Acyl-sn-glycero-3-phosphoethanolamine (n-C14:1) + H2O → sn-Glycero-3-phosphoethanolamine + H+ + tetradecenoate (n-C14:1)  (cytosol)
   Genes: SD15574_RS03450
   MetaNetX MNXR94195

158. Lysophospholipase L1 (2-acylglycerophosphoethanolamine, n-C16:0), EC 3.1.1.5
   1-Acyl-sn-glycero-3-phosphoethanolamine (n-C16:0) + H2O → sn-Glycero-3-phosphoethanolamine + H+ + Hexadecanoate (n-C16:0)  (cytosol)
   Genes: SD15574_RS03450
   MetaNetX MNXR3279

159. Lysophospholipase L1 (2-acylglycerophosphoethanolamine, n-C16:1), EC 3.1.1.5
   1-Acyl-sn-glycero-3-phosphoethanolamine (n-C16:1) + H2O → sn-Glycero-3-phosphoethanolamine + H+ + Hexadecenoate (n-C16:1)  (cytosol)
   Genes: SD15574_RS03450
   MetaNetX MNXR94196

160. Lysophospholipase L1 (2-acylglycerophosphoethanolamine, n-C18:0), EC 3.1.1.5
   1-Acyl-sn-glycero-3-phosphoethanolamine (n-C18:0) + H2O → sn-Glycero-3-phosphoethanolamine + H+ + octadecanoate (n-C18:0)  (cytosol)
   Genes: SD15574_RS03450
   MetaNetX MNXR80382

161. Lysophospholipase L1 (2-acylglycerophosphoethanolamine, n-C18:1), EC 3.1.1.5
   1-Acyl-sn-glycero-3-phosphoethanolamine (n-C18:1) + H2O → sn-Glycero-3-phosphoethanolamine + H+ + octadecenoate (n-C18:1)  (cytosol)
   Genes: SD15574_RS03450
   MetaNetX MNXR80383

162. Lysophospholipase L1 (2-acylglycerophosphoglycerol, n-C12:0), EC 3.1.1.5
   1-Acyl-sn-glycero-3-phosphoglycerol (n-C12:0) + H2O → laurate + Glycerophosphoglycerol + H+  (cytosol)
   Genes: SD15574_RS03450
   MetaNetX MNXR94197

163. Glycerophosphodiester phosphodiesterase (Glycerophosphoglycerol), EC 3.1.4.46
   Glycerophosphoglycerol + H2O → Glycerol 3-phosphate + Glycerol + H+  (cytosol)
   Genes: SD15574_RS17445
   MetaNetX MNXR69183

164. Lysophospholipase L1 (2-acylglycerophosphoglycerol, n-C14:0), EC 3.1.1.5
   1-Acyl-sn-glycero-3-phosphoglycerol (n-C14:0) + H2O → Glycerophosphoglycerol + H+ + tetradecanoate (n-C14:0)  (cytosol)
   Genes: SD15574_RS03450
   MetaNetX MNXR94198

165. Lysophospholipase L1 (2-acylglycerophosphoglycerol, n-C14:1), EC 3.1.1.5
   1-Acyl-sn-glycero-3-phosphoglycerol (n-C14:1) + H2O → Glycerophosphoglycerol + H+ + tetradecenoate (n-C14:1)  (cytosol)
   Genes: SD15574_RS03450
   MetaNetX MNXR94199

166. Lysophospholipase L1 (2-acylglycerophosphoglycerol, n-C16:0), EC 3.1.1.5
   1-Acyl-sn-glycero-3-phosphoglycerol (n-C16:0) + H2O → Glycerophosphoglycerol + H+ + Hexadecanoate (n-C16:0)  (cytosol)
   Genes: SD15574_RS03450
   MetaNetX MNXR94200

167. Lysophospholipase L1 (2-acylglycerophosphoglycerol, n-C16:1), EC 3.1.1.5
   1-Acyl-sn-glycero-3-phosphoglycerol (n-C16:1) + H2O → Glycerophosphoglycerol + H+ + Hexadecenoate (n-C16:1)  (cytosol)
   Genes: SD15574_RS03450
   MetaNetX MNXR94201

168. Lysophospholipase L1 (2-acylglycerophosphoglycerol, n-C18:0), EC 3.1.1.5
   1-Acyl-sn-glycero-3-phosphoglycerol (n-C18:0) + H2O → Glycerophosphoglycerol + H+ + octadecanoate (n-C18:0)  (cytosol)
   Genes: SD15574_RS03450
   MetaNetX MNXR94202

169. Lysophospholipase L1 (2-acylglycerophosphoglycerol, n-C18:1), EC 3.1.1.5
   1-Acyl-sn-glycero-3-phosphoglycerol (n-C18:1) + H2O → Glycerophosphoglycerol + H+ + octadecenoate (n-C18:1)  (cytosol)
   Genes: SD15574_RS03450
   MetaNetX MNXR69346

170. Lysophospholipase L2 (2-acylglycerophosphotidate, n-C12:0), EC 3.1.1.5
   2-dodecanoyl-sn-glycerol 3-phosphate + H2O → laurate + Glycerol 3-phosphate + 2 H+  (cytosol)
   Genes: SD15574_RS03450
   MetaNetX MNXR69347

171. Lysophospholipase L2 (2-acylglycerophosphotidate, n-C14:0), EC 3.1.1.5
   2-tetradecanoyl-sn-glycerol 3-phosphate + H2O → Glycerol 3-phosphate + 2 H+ + tetradecanoate (n-C14:0)  (cytosol)
   Genes: SD15574_RS03450
   MetaNetX MNXR69348

172. Lysophospholipase L2 (2-acylglycerophosphotidate, n-C14:1), EC 3.1.1.5
   2-tetradec-7-enoyl-sn-glycerol 3-phosphate + H2O → Glycerol 3-phosphate + 2 H+ + tetradecenoate (n-C14:1)  (cytosol)
   Genes: SD15574_RS03450
   MetaNetX MNXR69349

173. Lysophospholipase L2 (2-acylglycerophosphotidate, n-C16:0), EC 3.1.1.5
   2-hexadecanoyl-sn-glycerol 3-phosphate + H2O → Glycerol 3-phosphate + 2 H+ + Hexadecanoate (n-C16:0)  (cytosol)
   Genes: SD15574_RS03450
   MetaNetX MNXR83224

174. Lysophospholipase L2 (2-acylglycerophosphotidate, n-C16:1), EC 3.1.1.5
   2-hexadec-9-enoyl-sn-glycerol 3-phosphate + H2O → Glycerol 3-phosphate + 2 H+ + Hexadecenoate (n-C16:1)  (cytosol)
   Genes: SD15574_RS03450
   MetaNetX MNXR80385

175. Lysophospholipase L2 (2-acylglycerophosphotidate, n-C18:0), EC 3.1.1.5
   2-octadecanoyl-sn-glycerol 3-phosphate + H2O → Glycerol 3-phosphate + 2 H+ + octadecanoate (n-C18:0)  (cytosol)
   Genes: SD15574_RS03450
   MetaNetX MNXR83225

176. Lysophospholipase L2 (2-acylglycerophosphotidate, n-C18:1), EC 3.1.1.5
   2-octadec-11-enoyl-sn-glycerol 3-phosphate + H2O → Glycerol 3-phosphate + 2 H+ + octadecenoate (n-C18:1)  (cytosol)
   Genes: SD15574_RS03450
   MetaNetX MNXR69352

177. Lysophospholipase L2 (2-acylglycerophosphoethanolamine, n-C12:0), EC 3.1.1.5
   2-Acyl-sn-glycero-3-phosphoethanolamine (n-C12:0) + H2O → laurate + sn-Glycero-3-phosphoethanolamine + H+  (cytosol)
   Genes: SD15574_RS03450
   MetaNetX MNXR94217

178. Lysophospholipase L2 (2-acylglycerophosphoethanolamine, n-C14:0), EC 3.1.1.5
   2-Acyl-sn-glycero-3-phosphoethanolamine (n-C14:0) + H2O → sn-Glycero-3-phosphoethanolamine + H+ + tetradecanoate (n-C14:0)  (cytosol)
   Genes: SD15574_RS03450
   MetaNetX MNXR3312

179. Lysophospholipase L2 (2-acylglycerophosphoethanolamine, n-C14:1), EC 3.1.1.5
   2-Acyl-sn-glycero-3-phosphoethanolamine (n-C14:1) + H2O → sn-Glycero-3-phosphoethanolamine + H+ + tetradecenoate (n-C14:1)  (cytosol)
   Genes: SD15574_RS03450
   MetaNetX MNXR94218

180. Lysophospholipase L2 (2-acylglycerophosphoethanolamine, n-C16:0), EC 3.1.1.5
   2-Acyl-sn-glycero-3-phosphoethanolamine (n-C16:0) + H2O → sn-Glycero-3-phosphoethanolamine + H+ + Hexadecanoate (n-C16:0)  (cytosol)
   Genes: SD15574_RS03450
   MetaNetX MNXR69370

181. Lysophospholipase L2 (2-acylglycerophosphoethanolamine, n-C16:1), EC 3.1.1.5
   2-Acyl-sn-glycero-3-phosphoethanolamine (n-C16:1) + H2O → sn-Glycero-3-phosphoethanolamine + H+ + Hexadecenoate (n-C16:1)  (cytosol)
   Genes: SD15574_RS03450
   MetaNetX MNXR94219

182. Lysophospholipase L2 (2-acylglycerophosphoethanolamine, n-C18:0), EC 3.1.1.5
   2-Acyl-sn-glycero-3-phosphoethanolamine (n-C18:0) + H2O → sn-Glycero-3-phosphoethanolamine + H+ + octadecanoate (n-C18:0)  (cytosol)
   Genes: SD15574_RS03450
   MetaNetX MNXR69371

183. Lysophospholipase L2 (2-acylglycerophosphoethanolamine, n-C18:1), EC 3.1.1.5
   2-Acyl-sn-glycero-3-phosphoethanolamine (n-C18:1) + H2O → sn-Glycero-3-phosphoethanolamine + H+ + octadecenoate (n-C18:1)  (cytosol)
   Genes: SD15574_RS03450
   MetaNetX MNXR94220

184. Lysophospholipase L2 (2-acylglycerophosphoglycerol, n-C12:0), EC 3.1.1.5
   2-Acyl-sn-glycero-3-phosphoglycerol (n-C12:0) + H2O → laurate + Glycerophosphoglycerol + H+  (cytosol)
   Genes: SD15574_RS03450
   MetaNetX MNXR94221

185. Lysophospholipase L2 (2-acylglycerophosphoglycerol, n-C14:0), EC 3.1.1.5
   2-Acyl-sn-glycero-3-phosphoglycerol (n-C14:0) + H2O → Glycerophosphoglycerol + H+ + tetradecanoate (n-C14:0)  (cytosol)
   Genes: SD15574_RS03450
   MetaNetX MNXR94222

186. Lysophospholipase L2 (2-acylglycerophosphoglycerol, n-C14:1), EC 3.1.1.5
   2-Acyl-sn-glycero-3-phosphoglycerol (n-C14:1) + H2O → Glycerophosphoglycerol + H+ + tetradecenoate (n-C14:1)  (cytosol)
   Genes: SD15574_RS03450
   MetaNetX MNXR94223

187. Lysophospholipase L2 (2-acylglycerophosphoglycerol, n-C16:0), EC 3.1.1.5
   2-Acyl-sn-glycero-3-phosphoglycerol (n-C16:0) + H2O → Glycerophosphoglycerol + H+ + Hexadecanoate (n-C16:0)  (cytosol)
   Genes: SD15574_RS03450
   MetaNetX MNXR94224

188. Lysophospholipase L2 (2-acylglycerophosphoglycerol, n-C16:1), EC 3.1.1.5
   2-Acyl-sn-glycero-3-phosphoglycerol (n-C16:1) + H2O → Glycerophosphoglycerol + H+ + Hexadecenoate (n-C16:1)  (cytosol)
   Genes: SD15574_RS03450
   MetaNetX MNXR94225

189. Lysophospholipase L2 (2-acylglycerophosphoglycerol, n-C18:0), EC 3.1.1.5
   2-Acyl-sn-glycero-3-phosphoglycerol (n-C18:0) + H2O → Glycerophosphoglycerol + H+ + octadecanoate (n-C18:0)  (cytosol)
   Genes: SD15574_RS03450
   MetaNetX MNXR94226

190. Lysophospholipase L2 (2-acylglycerophosphoglycerol, n-C18:1), EC 3.1.1.5
   2-Acyl-sn-glycero-3-phosphoglycerol (n-C18:1) + H2O → Glycerophosphoglycerol + H+ + octadecenoate (n-C18:1)  (cytosol)
   Genes: SD15574_RS03450
   MetaNetX MNXR94227